Riboflavin metabolism in an organism or community that the file does not name
Subsystem of ModelinRefCondition_hpyr (SystemsBioinformatics/cbmpy), a genome-scale metabolic model of an organism or community that the file does not name. It holds 3 reactions.
The model file names no subsystems; reactions are grouped by the subsystem or pathway that their identifiers have in BiGG, VMH, KEGG or MetaCyc, so a group may be only a fragment of its pathway.

reaction | equation | compartment | EC | gene rule | PMID
ACP1_FMN: acid phosphatase (FMN) | H2O + FMN → Phosphate + Riboflavin | cytosol | 3.1.3.102, 3.1.3.2 | - | -
GTPCII: GTP cyclohydrolase II | 3 H2O + GTP → 2 H+ + Diphosphate + Formate + 2,5-Diamino-6-hydroxy-4-(5'-phosphoribosylamino)-pyrimidine | cytosol | - | - | -
DHPPDA: diaminohydroxyphosphoribosylaminopyrimidine deaminase | H+ + H2O + 2,5-Diamino-6-hydroxy-4-(5'-phosphoribosylamino)-pyrimidine → Ammonium + 5-Amino-6-(5'-phosphoribosylamino)uracil | cytosol | - | - | -